Path2Models BMID000000142597: beta-Alanine metabolism
Organism: Escherichia coli O104:H4 (strain 2009EL-2071)
9 reactions and 13 genes.
The model assigns no subsystems; reactions are grouped by the KEGG pathway of their KEGG reaction, so a group may be only a fragment of its pathway. Arrows are two-way because the pipeline did not curate directions.

1. 5,6-Dihydrouracil amidohydrolase, EC 3.5.2.2
   H2O + 5,6-dihydrouracil <=> H(+) + N-carbamoyl-beta-alaninate  (intracellular)
   Genes: O3O_20545

2. 4-aminobutanal:NAD+ 1-oxidoreductase, EC 1.2.1.-, 1.2.1.19, 1.2.1.3
   H2O + 4-ammoniobutanal + NAD(+) <=> 2 H(+) + NADH(2-) + 4-aminobutanoate  (intracellular)
   Genes: O3O_12355

3. S-adenosylmethioninamine:spermidine 3-aminopropyltransferase, EC 2.5.1.16, 2.5.1.22
   H(+) + 5'-S-methyl-5'-thioadenosine + spermine(4+) <=> spermidine(3+) + S-adenosylmethioninaminium  (intracellular)
   Genes: O3O_04425

4. 3-Hydroxypropionyl-CoA hydro-lyase, EC 4.2.1.116, 4.2.1.17
   H2O + acryloyl-CoA(4-) <=> 3-hydroxypropanoyl-CoA(4-)  (intracellular)
   Genes: O3O_00700 or O3O_12125 or O3O_17845

5. beta-alanine:2-oxoglutarate aminotransferase, EC 2.6.1.19, 2.6.1.55
   3-oxopropanoate + L-glutamate <=> beta-alanine zwitterion + 2-oxoglutarate  (intracellular)
   Genes: O3O_11810 or O3O_19405

6. (R)-Pantoate:beta-alanine ligase (AMP-forming), EC 6.3.2.1
   H(+) + diphosphate(3-) + AMP + (R)-pantothenate <=> beta-alanine zwitterion + ATP + (R)-pantoate  (intracellular)
   Genes: O3O_04485

7. L-aspartate 1-carboxy-lyase (beta-alanine-forming), EC 4.1.1.11, 4.1.1.15
   H(+) + L-aspartate(1-) <=> CO(2) + beta-alanine zwitterion  (intracellular)
   Genes: O3O_12600 or O3O_24360 or O3O_04475

8. L-Alanine:3-oxopropanoate aminotransferase, EC 2.6.1.18
   3-oxopropanoate + L-alanine zwitterion <=> beta-alanine zwitterion + pyruvate  (intracellular)
   Genes: O3O_11810 or O3O_19405

9. primary-amine oxidase, EC 1.4.3.21, 1.4.3.22, 1.4.3.6
   H2O + propane-1,3-diamine + dioxygen <=> NH4(+) + hydrogen peroxide + 3-ammoniopropanal  (intracellular)
   Genes: O3O_12090